One subsystem of AGORA2 Bifidobacterium dentium ATCC 27679, a genome-scale metabolic model of Bifidobacterium dentium ATCC 27679, version 2.01: 141 reactions and 39 genes.

- 1-tetradecanoyl-sn-glycerol 3-phosphate + Tetradecanoyl-CoA (n-C14:0CoA) => CoA + 1,2-ditetradecanoyl-sn-glycerol 3-phosphate in the cytosol. myristoyl-1-acylglycerol-3-phosphate O-acyltransferase (EC 2.3.1.51), encoded by WP_003845088.1 or HMPREF0168_RS08005 or WP_003839648.1 or HMPREF0168_RS02170.
- CTP + H+ + 1,2-ditetradecanoyl-sn-glycerol 3-phosphate => CDP-1,2-ditetradecanoylglycerol + Diphosphate in the cytosol. CDP-diacylglycerol synthetase (n-C14:0) (EC 2.7.7.41), encoded by HMPREF0168_RS03080 or WP_003843661.1.
- CDP-1,2-ditetradecanoylglycerol + Glycerol 3-phosphate => CMP + H+ + Phosphatidylglycerophosphate (ditetradecanoyl, n-C14:0) in the cytosol. Phosphatidylglycerol synthase (n-C14:0) (EC 2.7.8.5), encoded by WP_003840088.1 or HMPREF0168_RS03160 or HMPREF0168_RS03135 or WP_003841467.1 or HMPREF0168_RS02120.
- 1-hexadecanoyl-sn-glycerol 3-phosphate + Palmitoyl-CoA (n-C16:0CoA) => CoA + 1,2-dihexadecanoyl-sn-glycerol 3-phosphate in the cytosol. palmitoyl-1-acylglycerol-3-phosphate O-acyltransferase (EC 2.3.1.51), encoded by WP_003839648.1 or HMPREF0168_RS08005 or WP_003845088.1 or HMPREF0168_RS02170.
- CTP + H+ + 1,2-dihexadecanoyl-sn-glycerol 3-phosphate => CDP-1,2-dihexadecanoylglycerol + Diphosphate in the cytosol. CDP-diacylglycerol synthetase (n-C16:0) (EC 2.7.7.41), encoded by WP_003843661.1 or HMPREF0168_RS03080.
- CDP-1,2-dihexadecanoylglycerol + Glycerol 3-phosphate => CMP + H+ + Phosphatidylglycerophosphate (dihexadecanoyl, n-C16:0) in the cytosol. Phosphatidylglycerol synthase (n-C16:0) (EC 2.7.8.5), encoded by HMPREF0168_RS02120 or WP_003841467.1 or HMPREF0168_RS03160 or HMPREF0168_RS03135 or WP_003840088.1.
- 1-anteisopentadecanoyl-sn-glycerol 3-phosphate (12-methyl-tetradecanoyl, anteiso-C15) + fa4coa,Anteiso-C15:0 CoA Anteisopentadecanoyl-CoA => CoA + H+ + 1,2-dianteisopentadecanoyl-sn-glycerol 3-phosphate (12-methyl-tetradecanoyl, anteiso-C15) in the cytosol. anteisopentadecanoyl-1-acylglycerol-3-phosphate O-acyltransferase (EC 2.3.1.51), encoded by HMPREF0168_RS02170 or WP_003839648.1 or HMPREF0168_RS08005 or WP_003845088.1.
- CTP + H+ + 1,2-dianteisopentadecanoyl-sn-glycerol 3-phosphate (12-methyl-tetradecanoyl, anteiso-C15) => CDP-1,2-dianteisopentadecanoylglycerol (12-methyl-tetradecanoyl, anteiso-C15) + Diphosphate in the cytosol. anteisopentadecanoyl-phosphatidate cytidylyltransferase (EC 2.7.7.41), encoded by HMPREF0168_RS03080 or WP_003843661.1.
- CDP-1,2-dianteisopentadecanoylglycerol (12-methyl-tetradecanoyl, anteiso-C15) + Glycerol 3-phosphate => CMP + H+ + Phosphatidylglycerophosphate (12-methyl-tetradecanoyl, anteiso-C15) in the cytosol. anteisopentadecanoyl-CDPdiacylglycerolsn-glycerol-3-phosphate 3-phosphatidyltransferase (EC 2.7.8.5), encoded by WP_003841467.1 or HMPREF0168_RS02120 or WP_003840088.1 or HMPREF0168_RS03160 or HMPREF0168_RS03135.
- 1-isotetradecanoyl-sn-glycerol 3-phosphate (12-methyl-tridecanoyl, iso-C14) + fa1coa,Iso-C14:0 CoA Isotetradecanoyl-CoA => CoA + H+ + 1,2-diisotetradecanoyl-sn-glycerol 3-phosphate (12-methyl-tridecanoyl, iso-C14) in the cytosol. isotetradecanoyl-1-acylglycerol-3-phosphate O-acyltransferase (EC 2.3.1.51), encoded by HMPREF0168_RS02170 or HMPREF0168_RS08005 or WP_003839648.1 or WP_003845088.1.
- CTP + H+ + 1,2-diisotetradecanoyl-sn-glycerol 3-phosphate (12-methyl-tridecanoyl, iso-C14) => CDP-1,2-diisotetradecanoylglycerol (12-methyl-tridecanoyl, iso-C14) + Diphosphate in the cytosol. isotetradecanoyl-phosphatidate cytidylyltransferase (EC 2.7.7.41), encoded by WP_003843661.1 or HMPREF0168_RS03080.
- CDP-1,2-diisotetradecanoylglycerol (12-methyl-tridecanoyl, iso-C14) + Glycerol 3-phosphate => CMP + H+ + Phosphatidylglycerophosphate (12-methyltridecanoyl, iso-C14) in the cytosol. isotetradecanoyl-CDPdiacylglycerolsn-glycerol-3-phosphate 3-phosphatidyltransferase (EC 2.7.8.5), encoded by WP_003841467.1 or HMPREF0168_RS02120 or WP_003840088.1 or HMPREF0168_RS03135 or HMPREF0168_RS03160.
- 1-isopentadecanoyl-sn-glycerol 3-phosphate (13-methyl-tetradecanoyl, iso-C15) + fa3coa,Iso-C15:0 CoA Isopentadecanoyl-CoA => CoA + H+ + 1,2-diisopentadecanoyl-sn-glycerol 3-phosphate (13-methyl-tetradecanoyl, iso-C15) in the cytosol. isopentadecanoyl-1-acylglycerol-3-phosphate O-acyltransferase (EC 2.3.1.51), encoded by WP_003845088.1 or WP_003839648.1 or HMPREF0168_RS08005 or HMPREF0168_RS02170.
- CTP + H+ + 1,2-diisopentadecanoyl-sn-glycerol 3-phosphate (13-methyl-tetradecanoyl, iso-C15) => CDP-1,2-diisopentadecanoylglycerol (13-methyl-tetradecanoyl, iso-C15) + Diphosphate in the cytosol. isopentadecanoyl-phosphatidate cytidylyltransferase (EC 2.7.7.41), encoded by HMPREF0168_RS03080 or WP_003843661.1.
- CDP-1,2-diisopentadecanoylglycerol (13-methyl-tetradecanoyl, iso-C15) + Glycerol 3-phosphate => CMP + H+ + Phosphatidylglycerophosphate (13-methyltetradecanoyl, iso-C15) in the cytosol. isopentadecanoyl-CDPdiacylglycerolsn-glycerol-3-phosphate 3-phosphatidyltransferase (EC 2.7.8.5), encoded by WP_003841467.1 or HMPREF0168_RS02120 or WP_003840088.1 or HMPREF0168_RS03135 or HMPREF0168_RS03160.
- 1-isohexadecanoyl-sn-glycerol 3-phosphate (14-methyl-pentadecanoyl, iso-C16) + fa6coa,Iso-C16:0 CoA Isohexadecanoyl-CoA => CoA + H+ + 1,2-diisohexadecanoyl-sn-glycerol 3-phosphate (14-methyl-pentadecanoyl, iso-C16) in the cytosol. isohexadecanoyl-1-acylglycerol-3-phosphate O-acyltransferase (EC 2.3.1.51), encoded by HMPREF0168_RS02170 or WP_003839648.1 or HMPREF0168_RS08005 or WP_003845088.1.
- CTP + H+ + 1,2-diisohexadecanoyl-sn-glycerol 3-phosphate (14-methyl-pentadecanoyl, iso-C16) => CDP-1,2-diisohexadecanoylglycerol (14-methyl-pentadecanoyl, iso-C16) + Diphosphate in the cytosol. isohexadecanoyl-phosphatidate cytidylyltransferase (EC 2.7.7.41), encoded by HMPREF0168_RS03080 or WP_003843661.1.
- CDP-1,2-diisohexadecanoylglycerol (14-methyl-pentadecanoyl, iso-C16) + Glycerol 3-phosphate => CMP + H+ + Phosphatidylglycerophosphate (14-methylpentadecanoyl, iso-C16) in the cytosol. isohexadecanoyl-CDPdiacylglycerolsn-glycerol-3-phosphate 3-phosphatidyltransferase (EC 2.7.8.5), encoded by WP_003841467.1 or HMPREF0168_RS02120 or WP_003840088.1 or HMPREF0168_RS03135 or HMPREF0168_RS03160.
- 1-acyl-sn-glycerol 3-phosphate(2-) + Dodecanoyl-ACP (n-C12:0ACP) => acyl carrier protein + 1,2-didodecanoyl-sn-glycerol 3-phosphate in the cytosol. 1-tetradecanoyl-sn-glycerol 3-phosphate O-acyltransferase (n-C12:0) (EC 2.3.1.51), encoded by WP_003845088.1 or HMPREF0168_RS08005 or WP_003839648.1 or HMPREF0168_RS02170.
- CTP + H+ + 1,2-didodecanoyl-sn-glycerol 3-phosphate => CDP-1,2-didodecanoylglycerol + Diphosphate in the cytosol. CDP-diacylglycerol synthetase (n-C12:0) (EC 2.7.7.41), encoded by WP_003843661.1 or HMPREF0168_RS03080.
- CDP-1,2-didodecanoylglycerol + Glycerol 3-phosphate => CMP + H+ + Phosphatidylglycerophosphate (didodecanoyl, n-C12:0) in the cytosol. Phosphatidylglycerol synthase (n-C12:0) (EC 2.7.8.5), encoded by HMPREF0168_RS03160 or HMPREF0168_RS03135 or WP_003840088.1 or HMPREF0168_RS02120 or WP_003841467.1.
- 1-tetradecanoyl-sn-glycerol 3-phosphate + Myristoyl-ACP (n-C14:0ACP) => acyl carrier protein + 1,2-ditetradecanoyl-sn-glycerol 3-phosphate in the cytosol. 1-tetradecanoyl-sn-glycerol 3-phosphate O-acyltransferase (n-C14:0) (EC 2.3.1.51), encoded by HMPREF0168_RS02170 or WP_003845088.1 or HMPREF0168_RS08005 or WP_003839648.1.
- 1-tetradec-7-enoyl-sn-glycerol 3-phosphate + cis-tetradec-7-enoyl-[acyl-carrier protein] (n-C14:1) => acyl carrier protein + 1,2-ditetradec-7-enoyl-sn-glycerol 3-phosphate in the cytosol. 1-tetradec-7-enoyl-sn-glycerol 3-phosphate O-acyltransferase (n-C14:1) (EC 2.3.1.51), encoded by HMPREF0168_RS02170 or WP_003839648.1 or HMPREF0168_RS08005 or WP_003845088.1.
- CTP + H+ + 1,2-ditetradec-7-enoyl-sn-glycerol 3-phosphate => CDP-1,2-ditetradec-7-enoylglycerol + Diphosphate in the cytosol. CDP-diacylglycerol synthetase (n-C14:1) (EC 2.7.7.41), encoded by WP_003843661.1 or HMPREF0168_RS03080.
- CDP-1,2-ditetradec-7-enoylglycerol + Glycerol 3-phosphate => CMP + H+ + Phosphatidylglycerophosphate (ditetradec-7-enoyl, n-C14:1) in the cytosol. Phosphatidylglycerol synthase (n-C14:1) (EC 2.7.8.5), encoded by WP_003840088.1 or HMPREF0168_RS03160 or HMPREF0168_RS03135 or WP_003841467.1 or HMPREF0168_RS02120.
- 1-hexadecanoyl-sn-glycerol 3-phosphate + Palmitoyl-ACP (n-C16:0ACP) => acyl carrier protein + 1,2-dihexadecanoyl-sn-glycerol 3-phosphate in the cytosol. 1-hexadecanoyl-sn-glycerol 3-phosphate O-acyltransferase (n-C16:0) (EC 2.3.1.51), encoded by WP_003845088.1 or WP_003839648.1 or HMPREF0168_RS08005 or HMPREF0168_RS02170.
- 1-hexadec-9-enoyl-sn-glycerol 3-phosphate + cis-hexadec-9-enoyl-[acyl-carrier protein] (n-C16:1) => acyl carrier protein + 1,2-dihexadec-9-enoyl-sn-glycerol 3-phosphate in the cytosol. 1-hexadec-7-enoyl-sn-glycerol 3-phosphate O-acyltransferase (n-C16:1) (EC 2.3.1.51), encoded by HMPREF0168_RS02170 or HMPREF0168_RS08005 or WP_003839648.1 or WP_003845088.1.
- CTP + H+ + 1,2-dihexadec-9-enoyl-sn-glycerol 3-phosphate => CDP-1,2-dihexadec-9-enoylglycerol + Diphosphate in the cytosol. CDP-diacylglycerol synthetase (n-C16:1) (EC 2.7.7.41), encoded by WP_003843661.1 or HMPREF0168_RS03080.
- CDP-1,2-dihexadec-9-enoylglycerol + Glycerol 3-phosphate => CMP + H+ + Phosphatidylglycerophosphate (dihexadec-9-enoyl, n-C16:1) in the cytosol. Phosphatidylglycerol synthase (n-C16:1) (EC 2.7.8.5), encoded by HMPREF0168_RS03135 or HMPREF0168_RS03160 or WP_003840088.1 or HMPREF0168_RS02120 or WP_003841467.1.
- 1-octadec-11-enoyl-sn-glycerol 3-phosphate + cis-octadec-11-enoyl-[acyl-carrier protein] (n-C18:1) => acyl carrier protein + 1,2-dioctadec-11-enoyl-sn-glycerol 3-phosphate in the cytosol. 1-octadec-7-enoyl-sn-glycerol 3-phosphate O-acyltransferase (n-C18:1) (EC 2.3.1.51), encoded by WP_003839648.1 or HMPREF0168_RS08005 or WP_003845088.1 or HMPREF0168_RS02170.
- CTP + H+ + 1,2-dioctadec-11-enoyl-sn-glycerol 3-phosphate => CDP-1,2-dioctadec-11-enoylglycerol + Diphosphate in the cytosol. CDP-diacylglycerol synthetase (n-C18:1) (EC 2.7.7.41), encoded by WP_003843661.1 or HMPREF0168_RS03080.
- CDP-1,2-dioctadec-11-enoylglycerol + Glycerol 3-phosphate => CMP + H+ + Phosphatidylglycerophosphate (dioctadec-11-enoyl, n-C18:1) in the cytosol. Phosphatidylglycerol synthase (n-C18:1) (EC 2.7.8.5), encoded by WP_003841467.1 or HMPREF0168_RS02120 or WP_003840088.1 or HMPREF0168_RS03135 or HMPREF0168_RS03160.
- N-Acyl-L-amino acid + H2O <=> R total + H+ + L-2-Amino acid in the cytosol. N-Acyl-L-amino-acid amidohydrolase, encoded by WP_003842717.1.
- D-Galactosyldiacylglycerol + 2 H2O <=> Galactosylglycerol + 2 R total + 2 H+ in the cytosol. 1,2-Diacyl-3-beta-D-galactosyl-sn-glycerol acylhydrolase, encoded by WP_003842755.1.
- 2 H2O + Phosphatidylcholine <=> R total 2 position + R total + sn-Glycero-3-phosphocholine + 2 H+ in the cytosol. 2-Lysophosphatidylcholine acylhydrolase, encoded by WP_003844508.1.
- 2-Acyl-sn-glycero-3-phosphoethanolamine + H2O <=> R total + sn-Glycero-3-phosphoethanolamine in the cytosol. L-2-Lysophosphatidylethanolamine aldehydohydrolase, encoded by WP_003844508.1.
- sn-Glycero-3-phosphoethanolamine + H2O => Ethanolamine + Glycerol 3-phosphate + H+ in the cytosol. Glycerophosphodiester phosphodiesterase (Glycerophosphoethanolamine) (EC 3.1.4.46), encoded by HMPREF0168_RS08395 or WP_003837794.1.
- Glycerol 3-phosphate + Octadecanoyl-ACP (n-C18:0ACP) => 1-octadecanoyl-sn-glycerol 3-phosphate + acyl carrier protein in the cytosol. glycerol-3-phosphate acyltransferase (C18:0) (EC 2.3.1.15), no gene assigned.
- 1-octadecanoyl-sn-glycerol 3-phosphate + Stearoyl-CoA (n-C18:0CoA) => CoA + 1,2-dioctadecanoyl-sn-glycerol 3-phosphate in the cytosol. stearoyl-1-acylglycerol-3-phosphate O-acyltransferase (EC 2.3.1.51), encoded by WP_003839648.1 or HMPREF0168_RS08005 or WP_003845088.1 or HMPREF0168_RS02170.
- CTP + H+ + 1,2-dioctadecanoyl-sn-glycerol 3-phosphate => CDP-1,2-dioctadecanoylglycerol + Diphosphate in the cytosol. CDP-diacylglycerol synthetase (n-C18:0) (EC 2.7.7.41), encoded by WP_003843661.1 or HMPREF0168_RS03080.
- CDP-1,2-dioctadecanoylglycerol + Glycerol 3-phosphate => CMP + H+ + Phosphatidylglycerophosphate (dioctadecanoyl, n-C18:0) in the cytosol. Phosphatidylglycerol synthase (n-C18:0) (EC 2.7.8.5), encoded by WP_003840088.1 or HMPREF0168_RS03135 or HMPREF0168_RS03160 or WP_003841467.1 or HMPREF0168_RS02120.
- H2O + Phosphatidylglycerophosphate (dioctadecanoyl, n-C18:0) => Phosphatidylglycerol (dioctadecanoyl, n-C18:0) + phosphate in the cytosol. phosphatidylglycerol phosphate phosphatase (n-C18:0) (EC 3.1.3.27), no gene assigned.
- 2 Phosphatidylglycerol (dioctadecanoyl, n-C18:0) <=> cardiolipin (tetraoctadecanoyl, n-C18:0) + Glycerol in the cytosol. stearoyl-cardiolipin synthase (EC 2.7.8.-), no gene assigned.
- 2 Phosphatidylglycerol (14-methyl-hexadecanoyl, anteiso-C17) <=> cardiolipin (14-methyl-hexadecanoyl, anteiso-C17) + Glycerol in the cytosol. anteisoheptadecanoyl-cardiolipin synthase (EC 2.7.8.-), no gene assigned.
- 2 Phosphatidylglycerol (15-methyl-hexadecanoyl, iso-C17) <=> cardiolipin (15-methyl-hexadecanoyl, iso-C17) + Glycerol in the cytosol. isoheptadecanoyl-cardiolipin synthase (EC 2.7.8.-), no gene assigned.
- CDP-1,2-dioctadecanoylglycerol + L-serine => CMP + H+ + phosphatidylserine (dioctadecanoyl, n-C18:0) in the cytosol. Phosphatidylserine syntase (n-C18:0) (EC 2.7.8.8), no gene assigned.
- H+ + phosphatidylserine (dioctadecanoyl, n-C18:0) => CO2 + phosphatidylethanolamine (dioctadecanoyl, n-C18:0) in the cytosol. Phosphatidylserine decarboxylase (n-C18:0) (EC 4.1.1.65), no gene assigned.
- H2O + 1,2-dioctadecanoyl-sn-glycerol 3-phosphate => 1,2-Diacyl-sn-glycerol (dioctadecanoyl, n-C18:0) + phosphate in the cytosol. Phosphatidate phosphatase (n-C18:0) (EC 3.1.3.4), no gene assigned.
- 1,2-Diacyl-sn-glycerol (dioctadecanoyl, n-C18:0) + ATP => ADP + H+ + 1,2-dioctadecanoyl-sn-glycerol 3-phosphate in the cytosol. diacylglycerol kinase (n-C18:0) (EC 2.7.1.107), encoded by WP_003842569.1 or WP_003842609.1.
- 1-octadecanoyl-sn-glycerol 3-phosphate + Octadecanoyl-ACP (n-C18:0ACP) => acyl carrier protein + 1,2-dioctadecanoyl-sn-glycerol 3-phosphate in the cytosol. 1-octadecanoyl-sn-glycerol 3-phosphate O-acyltransferase (n-C18:0) (EC 2.3.1.51), encoded by WP_003845088.1 or HMPREF0168_RS08005 or WP_003839648.1 or HMPREF0168_RS02170.
- 1-octadecanoyl-sn-glycerol 3-phosphate + H2O => Glycerol 3-phosphate + H+ + octadecanoate (n-C18:0) in the cytosol. Lysophospholipase L1 (2-acylglycerophosphotidate, n-C18:0) (EC 3.1.1.5), encoded by WP_003838042.1 or HMPREF0168_RS09115.
- fa12coa,Anteiso-C17:0 CoA Anteisoheptadecanoyl-CoA + Glycerol 3-phosphate => 1-anteisoheptadecanoyl-sn-glycerol 3-phosphate (14-methyl-hexadecanoyl, anteiso-C17) + CoA in the cytosol. anteisoheptadecanoyl-glycerol-3-phosphate O-acyltransferase (EC 2.3.1.15), no gene assigned.
- 1-anteisoheptadecanoyl-sn-glycerol 3-phosphate (14-methyl-hexadecanoyl, anteiso-C17) + fa12coa,Anteiso-C17:0 CoA Anteisoheptadecanoyl-CoA => CoA + 1,2-dianteisoheptadecanoyl-sn-glycerol 3-phosphate (14-methyl-hexadecanoyl, anteiso-C17) in the cytosol. anteisoheptadecanoyl-1-acylglycerol-3-phosphate O-acyltransferase (EC 2.3.1.51), encoded by WP_003845088.1 or HMPREF0168_RS08005 or WP_003839648.1 or HMPREF0168_RS02170.
- CTP + H+ + 1,2-dianteisoheptadecanoyl-sn-glycerol 3-phosphate (14-methyl-hexadecanoyl, anteiso-C17) => CDP-1,2-dianteisoheptadecanoylglycerol (14-methyl-hexadecanoyl, anteiso-C17) + Diphosphate in the cytosol. anteisoheptadecanoyl-phosphatidate cytidylyltransferase (EC 2.7.7.41), encoded by WP_003843661.1 or HMPREF0168_RS03080.
- CDP-1,2-dianteisoheptadecanoylglycerol (14-methyl-hexadecanoyl, anteiso-C17) + Glycerol 3-phosphate => CMP + H+ + Phosphatidylglycerophosphate (14-methyl-hexadecanoyl, anteiso-C17) in the cytosol. anteisoheptadecanoyl-CDPdiacylglycerolsn-glycerol-3-phosphate 3-phosphatidyltransferase (EC 2.7.8.5), encoded by WP_003840088.1 or HMPREF0168_RS03160 or HMPREF0168_RS03135 or WP_003841467.1 or HMPREF0168_RS02120.
- H2O + Phosphatidylglycerophosphate (14-methyl-hexadecanoyl, anteiso-C17) => Phosphatidylglycerol (14-methyl-hexadecanoyl, anteiso-C17) + phosphate in the cytosol. anteisoheptadecanoyl-Phosphatidylglycerophosphate phosphohydrolase (EC 3.1.3.27), no gene assigned.
- CDP-1,2-dianteisoheptadecanoylglycerol (14-methyl-hexadecanoyl, anteiso-C17) + L-serine => CMP + H+ + Phosphatidylserine (14-methyl-hexadecanoyl, anteiso-C17) in the cytosol. anteisoheptadecanoyl-CDPdiacylglycerol-serine O-phosphatidyltransferase (EC 2.7.8.8), no gene assigned.
- H+ + Phosphatidylserine (14-methyl-hexadecanoyl, anteiso-C17) => CO2 + Phosphatidylethanolamine (14-methyl-hexadecanoyl, anteiso-C17) in the cytosol. anteisoheptadecanoyl-phosphatidylserine decarboxylase (EC 4.1.1.65), no gene assigned.
- H2O + 1,2-dianteisoheptadecanoyl-sn-glycerol 3-phosphate (14-methyl-hexadecanoyl, anteiso-C17) => 1,2-Dianteisoheptadecanoyl-sn-glycerol + phosphate in the cytosol. anteisoheptadecanoyl-phosphatidic acid phosphatase (EC 3.1.3.4), no gene assigned.
- 1,2-Dianteisoheptadecanoyl-sn-glycerol + UDPglucose <=> H+ + Monoglucosyl-1,2 dianteisoheptadecanoylglycerol + UDP in the cytosol. anteisoheptadecanoyl-UDP-glucosyltransferase (monoglucosyl), no gene assigned.
- Monoglucosyl-1,2 dianteisoheptadecanoylglycerol + UDPglucose <=> Diglucosyl-1,2 dianteisoheptadecanoylglycerol + H+ + UDP in the cytosol. anteisoheptadecanoyl-UDP-glucosyltransferase (diglucosyl), no gene assigned.
- 1,2-Dianteisoheptadecanoyl-sn-glycerol + ATP => ADP + H+ + 1,2-dianteisoheptadecanoyl-sn-glycerol 3-phosphate (14-methyl-hexadecanoyl, anteiso-C17) in the cytosol. anteisoheptadecanoyl-Diacylglycerol kinase (EC 2.7.1.107), encoded by WP_003842609.1 or WP_003842569.1.
- Glycerol 3-phosphate + fa11coa, Iso-C17:0 CoA Isoheptadecanoyl-CoA => 1-isoheptadecanoyl-sn-glycerol 3-phosphate (15-methyl-hexadecanoyl, iso-C17) + CoA in the cytosol. isoheptadecanoyl-glycerol-3-phosphate O-acyltransferase (EC 2.3.1.15), no gene assigned.
- 1-isoheptadecanoyl-sn-glycerol 3-phosphate (15-methyl-hexadecanoyl, iso-C17) + fa11coa, Iso-C17:0 CoA Isoheptadecanoyl-CoA => CoA + 1,2-diisoheptadecanoyl-sn-glycerol 3-phosphate (15-methyl-hexadecanoyl, iso-C17) in the cytosol. isoheptadecanoyl-1-acylglycerol-3-phosphate O-acyltransferase (EC 2.3.1.51), encoded by WP_003845088.1 or WP_003839648.1 or HMPREF0168_RS08005 or HMPREF0168_RS02170.
- CTP + H+ + 1,2-diisoheptadecanoyl-sn-glycerol 3-phosphate (15-methyl-hexadecanoyl, iso-C17) => CDP-1,2-diisoheptadecanoylglycerol (15-methyl-hexadecanoyl, iso-C17) + Diphosphate in the cytosol. isoheptadecanoyl-phosphatidate cytidylyltransferase (EC 2.7.7.41), encoded by WP_003843661.1 or HMPREF0168_RS03080.
- CDP-1,2-diisoheptadecanoylglycerol (15-methyl-hexadecanoyl, iso-C17) + Glycerol 3-phosphate => CMP + H+ + Phosphatidylglycerophosphate (15-methyl-hexadecanoyl, iso-C17) in the cytosol. isoheptadecanoyl-CDPdiacylglycerolsn-glycerol-3-phosphate 3-phosphatidyltransferase (EC 2.7.8.5), encoded by HMPREF0168_RS03160 or HMPREF0168_RS03135 or WP_003840088.1 or HMPREF0168_RS02120 or WP_003841467.1.
- H2O + Phosphatidylglycerophosphate (15-methyl-hexadecanoyl, iso-C17) => Phosphatidylglycerol (15-methyl-hexadecanoyl, iso-C17) + phosphate in the cytosol. isoheptadecanoyl-Phosphatidylglycerophosphate phosphohydrolase (EC 3.1.3.27), no gene assigned.
- CDP-1,2-diisoheptadecanoylglycerol (15-methyl-hexadecanoyl, iso-C17) + L-serine => CMP + H+ + Phosphatidylserine (15-methyl-hexadecanoyl, iso-C17) in the cytosol. isoheptadecanoyl-CDPdiacylglycerol-serine O-phosphatidyltransferase (EC 2.7.8.8), no gene assigned.
- H+ + Phosphatidylserine (15-methyl-hexadecanoyl, iso-C17) => CO2 + Phosphatidylethanolamine (15-methyl-hexadecanoyl, iso-C17) in the cytosol. isoheptadecanoyl-phosphatidylserine decarboxylase (EC 4.1.1.65), no gene assigned.
- H2O + 1,2-diisoheptadecanoyl-sn-glycerol 3-phosphate (15-methyl-hexadecanoyl, iso-C17) => 1,2-Diisoheptadecanoyl-sn-glycerol + phosphate in the cytosol. isoheptadecanoyl-phosphatidic acid phosphatase (EC 3.1.3.4), no gene assigned.
- 1,2-Diisoheptadecanoyl-sn-glycerol + ATP => ADP + H+ + 1,2-diisoheptadecanoyl-sn-glycerol 3-phosphate (15-methyl-hexadecanoyl, iso-C17) in the cytosol. isoheptadecanoyl-Diacylglycerol kinase (EC 2.7.1.107), encoded by WP_003842609.1 or WP_003842569.1.
- CTP + Glycerol 3-phosphate + H+ => CDPglycerol + Diphosphate in the cytosol. glycerol-3-phosphate cytidylyltransferase (EC 2.7.7.39), no gene assigned.
- Glycerol 3-phosphate + NAD+ <=> Dihydroxyacetone phosphate + H+ + NADH in the cytosol. Glycerol-3-Phosphate Dehydrogenase (NAD) (EC 1.1.1.94), encoded by HMPREF0168_RS08000 or HMPREF0168_RS08000.
- Dihydroxyacetone phosphate + H2O => glycerone + phosphate in the cytosol. Alkaline Phosphatase (EC 3.1.3.1), encoded by WP_003844347.1 or HMPREF0168_RS09830.
- Acyl coenzyme A + Dihydroxyacetone phosphate <=> 1-acylglycerone 3-phosphate(2-) + CoA + H+ in the cytosol. Acyl-CoA:glycerone-phosphate O-acyltransferase, encoded by HMPREF0168_RS00015 or WP_003838694.1.
- Glycerol 3-phosphate + NADP+ => Dihydroxyacetone phosphate + H+ + NADPH in the cytosol. glycerol-3-phosphate dehydrogenase (NADP) (EC 1.1.1.94), encoded by HMPREF0168_RS08000 or HMPREF0168_RS08000.
- Glycerol 3-phosphate + Ubiquinone-8 => Dihydroxyacetone phosphate + Ubiquinol-8 in the cytosol. glycerol-3-phosphate dehydrogenase (ubiquinone-8) (EC 1.1.99.5), encoded by WP_003842774.1.
- FAD + Glycerol 3-phosphate => Dihydroxyacetone phosphate + FADH2 in the cytosol. glycerol 3 phosphate dehydrogenase FAD irreversible, encoded by WP_003842774.1.
- Glycerophosphodiester + H2O <=> Glycerol 3-phosphate + H+ + alcohol in the cytosol. Glycerophosphodiester glycerophosphohydrolase, encoded by WP_003837794.1.
- sn-Glycero-3-phosphocholine + H2O => Choline + Glycerol 3-phosphate + H+ in the cytosol. Glycerophosphodiester Phosphodiesterase (Glycerophosphocholine) (EC 3.1.4.2, 3.1.4.46), encoded by HMPREF0168_RS08395 or WP_003837794.1.
- Choline + NADP+ <=> betaine aldehyde + H+ + NADPH in the cytosol. Choline dehydrogenase (NADP), encoded by WP_003837381.1 or HMPREF0168_RS02430 or HMPREF0168_RS07285 or WP_003839768.1.
- 1,2-Diacyl-sn-glycerol (didodecanoyl, n-C12:0) + ATP => ADP + H+ + 1,2-didodecanoyl-sn-glycerol 3-phosphate in the cytosol. diacylglycerol kinase (n-C12:0) (EC 2.7.1.107), encoded by WP_003842569.1 or WP_003842609.1.
- 1,2-Diacyl-sn-glycerol (ditetradecanoyl, n-C14:0) + ATP => ADP + H+ + 1,2-ditetradecanoyl-sn-glycerol 3-phosphate in the cytosol. diacylglycerol kinase (n-C14:0) (EC 2.7.1.107), encoded by WP_003842609.1 or WP_003842569.1.
- 1,2-Diacyl-sn-glycerol (ditetradec-7-enoyl, n-C14:1) + ATP => ADP + H+ + 1,2-ditetradec-7-enoyl-sn-glycerol 3-phosphate in the cytosol. diacylglycerol kinase (n-C14:1) (EC 2.7.1.107), encoded by WP_003842569.1 or WP_003842609.1.
- 1,2-Diacyl-sn-glycerol (dihexadecanoyl, n-C16:0) + ATP => ADP + H+ + 1,2-dihexadecanoyl-sn-glycerol 3-phosphate in the cytosol. diacylglycerol kinase (n-C16:0) (EC 2.7.1.107), encoded by WP_003842609.1 or WP_003842569.1.
- 1,2-Diacyl-sn-glycerol (dihexadec-9-enoyl, n-C16:1) + ATP => ADP + H+ + 1,2-dihexadec-9-enoyl-sn-glycerol 3-phosphate in the cytosol. diacylglycerol kinase (n-C16:1) (EC 2.7.1.107), encoded by WP_003842609.1 or WP_003842569.1.
- 1,2-Diacyl-sn-glycerol (dioctadec-11-enoyl, n-C18:1) + ATP => ADP + H+ + 1,2-dioctadec-11-enoyl-sn-glycerol 3-phosphate in the cytosol. diacylglycerol kinase (n-C18:1) (EC 2.7.1.107), encoded by WP_003842609.1 or WP_003842569.1.
- (2-Aminoethyl)phosphonate + CTP + H+ => CMP-2-aminoethylphosphonate + Diphosphate in the cytosol. Ethanolamine-Phosphate Cytidylyltransferase (EC 2.7.7.14), encoded by HMPREF0168_RS02885.
- Glycerol 1,2-cyclic phosphate + H2O <=> DL-Glyceryl 1-phosphate in the cytosol. Glycerol 1,2-cyclic phosphate 2-glycerophosphohydrolase, encoded by WP_003837794.1.
- 2-Acyl-Sn-Glycero-3-Phosphocholine + H2O => R total + sn-Glycero-3-phosphocholine + H+ in the cytosol. 2-Acyl-sn-glycero-3-phosphocholine acylhydrolase, encoded by WP_003844508.1.
- 1,2-Dianteisopentadecanoyl-sn-glycerol + ATP => ADP + H+ + 1,2-dianteisopentadecanoyl-sn-glycerol 3-phosphate (12-methyl-tetradecanoyl, anteiso-C15) in the cytosol. anteisopentadecanoyl-Diacylglycerol kinase (EC 2.7.1.107), encoded by WP_003842569.1 or WP_003842609.1.
- 1,2-Diisohexadecanoyl-sn-glycerol + ATP => ADP + H+ + 1,2-diisohexadecanoyl-sn-glycerol 3-phosphate (14-methyl-pentadecanoyl, iso-C16) in the cytosol. isohexadecanoyl-Diacylglycerol kinase (EC 2.7.1.107), encoded by WP_003842609.1 or WP_003842569.1.
- 1,2-Diisopentadecanoyl-sn-glycerol + ATP => ADP + H+ + 1,2-diisopentadecanoyl-sn-glycerol 3-phosphate (13-methyl-tetradecanoyl, iso-C15) in the cytosol. isopentadecanoyl-Diacylglycerol kinase (EC 2.7.1.107), encoded by WP_003842569.1 or WP_003842609.1.
- 1,2-Diisotetradecanoyl-sn-glycerol + ATP => ADP + H+ + 1,2-diisotetradecanoyl-sn-glycerol 3-phosphate (12-methyl-tridecanoyl, iso-C14) in the cytosol. isotetradecanoyl-Diacylglycerol kinase (EC 2.7.1.107), encoded by WP_003842569.1 or WP_003842609.1.
- 2-Acyl-Sn-Glycero-3-Phosphocholine <=> lysophosphatidylcholine in the cytosol. Lysolecithin 2,3-acylmutase, encoded by WP_003841153.1 or HMPREF0168_RS00855.
- H2O + lysophosphatidylcholine => R total + sn-Glycero-3-phosphocholine + H+ in the cytosol. Lysophospholipase, encoded by WP_003844508.1.
- 1-acyl-sn-glycerol 3-phosphate(2-) + H2O => laurate + Glycerol 3-phosphate + H+ in the cytosol. Lysophospholipase L1 (2-acylglycerophosphotidate, n-C12:0) (EC 3.1.1.5), encoded by WP_003838042.1 or HMPREF0168_RS09115.
- 1-tetradecanoyl-sn-glycerol 3-phosphate + H2O => Glycerol 3-phosphate + H+ + tetradecanoate (n-C14:0) in the cytosol. Lysophospholipase L1 (2-acylglycerophosphotidate, n-C14:0) (EC 3.1.1.5), encoded by WP_003838042.1 or HMPREF0168_RS09115.
- 1-tetradec-7-enoyl-sn-glycerol 3-phosphate + H2O => Glycerol 3-phosphate + H+ + tetradecenoate (n-C14:1) in the cytosol. Lysophospholipase L1 (2-acylglycerophosphotidate, n-C14:1) (EC 3.1.1.5), encoded by WP_003838042.1 or HMPREF0168_RS09115.
- 1-hexadecanoyl-sn-glycerol 3-phosphate + H2O => Glycerol 3-phosphate + H+ + Hexadecanoate (n-C16:0) in the cytosol. Lysophospholipase L1 (2-acylglycerophosphotidate, n-C16:0) (EC 3.1.1.5), encoded by WP_003838042.1 or HMPREF0168_RS09115.
- 1-hexadec-9-enoyl-sn-glycerol 3-phosphate + H2O => Glycerol 3-phosphate + H+ + Hexadecenoate (n-C16:1) in the cytosol. Lysophospholipase L1 (2-acylglycerophosphotidate, n-C16:1) (EC 3.1.1.5), encoded by WP_003838042.1 or HMPREF0168_RS09115.
- 1-octadec-11-enoyl-sn-glycerol 3-phosphate + H2O => Glycerol 3-phosphate + H+ + octadecenoate (n-C18:1) in the cytosol. Lysophospholipase L1 (2-acylglycerophosphotidate, n-C18:1) (EC 3.1.1.5), encoded by WP_003838042.1 or HMPREF0168_RS09115.
- 1-Acyl-sn-glycero-3-phosphoethanolamine (n-C12:0) + H2O => laurate + sn-Glycero-3-phosphoethanolamine + H+ in the cytosol. Lysophospholipase L1 (2-acylglycerophosphoethanolamine, n-C12:0) (EC 3.1.1.5), encoded by WP_003838042.1 or HMPREF0168_RS09115.
- 1-Acyl-sn-glycero-3-phosphoethanolamine (n-C14:0) + H2O => sn-Glycero-3-phosphoethanolamine + H+ + tetradecanoate (n-C14:0) in the cytosol. Lysophospholipase L1 (2-acylglycerophosphoethanolamine, n-C14:0) (EC 3.1.1.5), encoded by WP_003838042.1 or HMPREF0168_RS09115.
- 1-Acyl-sn-glycero-3-phosphoethanolamine (n-C14:1) + H2O => sn-Glycero-3-phosphoethanolamine + H+ + tetradecenoate (n-C14:1) in the cytosol. Lysophospholipase L1 (2-acylglycerophosphoethanolamine, n-C14:1) (EC 3.1.1.5), encoded by WP_003838042.1 or HMPREF0168_RS09115.
- 1-Acyl-sn-glycero-3-phosphoethanolamine (n-C16:0) + H2O => sn-Glycero-3-phosphoethanolamine + H+ + Hexadecanoate (n-C16:0) in the cytosol. Lysophospholipase L1 (2-acylglycerophosphoethanolamine, n-C16:0) (EC 3.1.1.5), encoded by WP_003838042.1 or HMPREF0168_RS09115.
- 1-Acyl-sn-glycero-3-phosphoethanolamine (n-C16:1) + H2O => sn-Glycero-3-phosphoethanolamine + H+ + Hexadecenoate (n-C16:1) in the cytosol. Lysophospholipase L1 (2-acylglycerophosphoethanolamine, n-C16:1) (EC 3.1.1.5), encoded by WP_003838042.1 or HMPREF0168_RS09115.
- 1-Acyl-sn-glycero-3-phosphoethanolamine (n-C18:0) + H2O => sn-Glycero-3-phosphoethanolamine + H+ + octadecanoate (n-C18:0) in the cytosol. Lysophospholipase L1 (2-acylglycerophosphoethanolamine, n-C18:0) (EC 3.1.1.5), encoded by WP_003838042.1 or HMPREF0168_RS09115.
- 1-Acyl-sn-glycero-3-phosphoethanolamine (n-C18:1) + H2O => sn-Glycero-3-phosphoethanolamine + H+ + octadecenoate (n-C18:1) in the cytosol. Lysophospholipase L1 (2-acylglycerophosphoethanolamine, n-C18:1) (EC 3.1.1.5), encoded by WP_003838042.1 or HMPREF0168_RS09115.
- 1-Acyl-sn-glycero-3-phosphoglycerol (n-C12:0) + H2O => laurate + Glycerophosphoglycerol + H+ in the cytosol. Lysophospholipase L1 (2-acylglycerophosphoglycerol, n-C12:0) (EC 3.1.1.5), encoded by WP_003838042.1 or HMPREF0168_RS09115.
- Glycerophosphoglycerol + H2O => Glycerol 3-phosphate + Glycerol + H+ in the cytosol. Glycerophosphodiester phosphodiesterase (Glycerophosphoglycerol) (EC 3.1.4.46), encoded by HMPREF0168_RS08395.
- 1-Acyl-sn-glycero-3-phosphoglycerol (n-C14:0) + H2O => Glycerophosphoglycerol + H+ + tetradecanoate (n-C14:0) in the cytosol. Lysophospholipase L1 (2-acylglycerophosphoglycerol, n-C14:0) (EC 3.1.1.5), encoded by WP_003838042.1 or HMPREF0168_RS09115.
- 1-Acyl-sn-glycero-3-phosphoglycerol (n-C14:1) + H2O => Glycerophosphoglycerol + H+ + tetradecenoate (n-C14:1) in the cytosol. Lysophospholipase L1 (2-acylglycerophosphoglycerol, n-C14:1) (EC 3.1.1.5), encoded by WP_003838042.1 or HMPREF0168_RS09115.
- 1-Acyl-sn-glycero-3-phosphoglycerol (n-C16:0) + H2O => Glycerophosphoglycerol + H+ + Hexadecanoate (n-C16:0) in the cytosol. Lysophospholipase L1 (2-acylglycerophosphoglycerol, n-C16:0) (EC 3.1.1.5), encoded by WP_003838042.1 or HMPREF0168_RS09115.
- 1-Acyl-sn-glycero-3-phosphoglycerol (n-C16:1) + H2O => Glycerophosphoglycerol + H+ + Hexadecenoate (n-C16:1) in the cytosol. Lysophospholipase L1 (2-acylglycerophosphoglycerol, n-C16:1) (EC 3.1.1.5), encoded by WP_003838042.1 or HMPREF0168_RS09115.
- 1-Acyl-sn-glycero-3-phosphoglycerol (n-C18:0) + H2O => Glycerophosphoglycerol + H+ + octadecanoate (n-C18:0) in the cytosol. Lysophospholipase L1 (2-acylglycerophosphoglycerol, n-C18:0) (EC 3.1.1.5), encoded by WP_003838042.1 or HMPREF0168_RS09115.
- 1-Acyl-sn-glycero-3-phosphoglycerol (n-C18:1) + H2O => Glycerophosphoglycerol + H+ + octadecenoate (n-C18:1) in the cytosol. Lysophospholipase L1 (2-acylglycerophosphoglycerol, n-C18:1) (EC 3.1.1.5), encoded by WP_003838042.1 or HMPREF0168_RS09115.
- 2-dodecanoyl-sn-glycerol 3-phosphate + H2O => laurate + Glycerol 3-phosphate + 2 H+ in the cytosol. Lysophospholipase L2 (2-acylglycerophosphotidate, n-C12:0) (EC 3.1.1.5), encoded by WP_003838042.1 or HMPREF0168_RS09115.
- 2-tetradecanoyl-sn-glycerol 3-phosphate + H2O => Glycerol 3-phosphate + 2 H+ + tetradecanoate (n-C14:0) in the cytosol. Lysophospholipase L2 (2-acylglycerophosphotidate, n-C14:0) (EC 3.1.1.5), encoded by WP_003838042.1 or HMPREF0168_RS09115.
- 2-tetradec-7-enoyl-sn-glycerol 3-phosphate + H2O => Glycerol 3-phosphate + 2 H+ + tetradecenoate (n-C14:1) in the cytosol. Lysophospholipase L2 (2-acylglycerophosphotidate, n-C14:1) (EC 3.1.1.5), encoded by WP_003838042.1 or HMPREF0168_RS09115.
- 2-hexadecanoyl-sn-glycerol 3-phosphate + H2O => Glycerol 3-phosphate + 2 H+ + Hexadecanoate (n-C16:0) in the cytosol. Lysophospholipase L2 (2-acylglycerophosphotidate, n-C16:0) (EC 3.1.1.5), encoded by WP_003838042.1 or HMPREF0168_RS09115.
- 2-hexadec-9-enoyl-sn-glycerol 3-phosphate + H2O => Glycerol 3-phosphate + 2 H+ + Hexadecenoate (n-C16:1) in the cytosol. Lysophospholipase L2 (2-acylglycerophosphotidate, n-C16:1) (EC 3.1.1.5), encoded by WP_003838042.1 or HMPREF0168_RS09115.
- 2-octadecanoyl-sn-glycerol 3-phosphate + H2O => Glycerol 3-phosphate + 2 H+ + octadecanoate (n-C18:0) in the cytosol. Lysophospholipase L2 (2-acylglycerophosphotidate, n-C18:0) (EC 3.1.1.5), encoded by WP_003838042.1 or HMPREF0168_RS09115.
- 2-octadec-11-enoyl-sn-glycerol 3-phosphate + H2O => Glycerol 3-phosphate + 2 H+ + octadecenoate (n-C18:1) in the cytosol. Lysophospholipase L2 (2-acylglycerophosphotidate, n-C18:1) (EC 3.1.1.5), encoded by WP_003838042.1 or HMPREF0168_RS09115.
- 2-Acyl-sn-glycero-3-phosphoethanolamine (n-C12:0) + H2O => laurate + sn-Glycero-3-phosphoethanolamine + H+ in the cytosol. Lysophospholipase L2 (2-acylglycerophosphoethanolamine, n-C12:0) (EC 3.1.1.5), encoded by WP_003838042.1 or HMPREF0168_RS09115.
- 2-Acyl-sn-glycero-3-phosphoethanolamine (n-C14:0) + H2O => sn-Glycero-3-phosphoethanolamine + H+ + tetradecanoate (n-C14:0) in the cytosol. Lysophospholipase L2 (2-acylglycerophosphoethanolamine, n-C14:0) (EC 3.1.1.5), encoded by WP_003838042.1 or HMPREF0168_RS09115.
- 2-Acyl-sn-glycero-3-phosphoethanolamine (n-C14:1) + H2O => sn-Glycero-3-phosphoethanolamine + H+ + tetradecenoate (n-C14:1) in the cytosol. Lysophospholipase L2 (2-acylglycerophosphoethanolamine, n-C14:1) (EC 3.1.1.5), encoded by WP_003838042.1 or HMPREF0168_RS09115.
- 2-Acyl-sn-glycero-3-phosphoethanolamine (n-C16:0) + H2O => sn-Glycero-3-phosphoethanolamine + H+ + Hexadecanoate (n-C16:0) in the cytosol. Lysophospholipase L2 (2-acylglycerophosphoethanolamine, n-C16:0) (EC 3.1.1.5), encoded by WP_003838042.1 or HMPREF0168_RS09115.
- 2-Acyl-sn-glycero-3-phosphoethanolamine (n-C16:1) + H2O => sn-Glycero-3-phosphoethanolamine + H+ + Hexadecenoate (n-C16:1) in the cytosol. Lysophospholipase L2 (2-acylglycerophosphoethanolamine, n-C16:1) (EC 3.1.1.5), encoded by WP_003838042.1 or HMPREF0168_RS09115.
- 2-Acyl-sn-glycero-3-phosphoethanolamine (n-C18:0) + H2O => sn-Glycero-3-phosphoethanolamine + H+ + octadecanoate (n-C18:0) in the cytosol. Lysophospholipase L2 (2-acylglycerophosphoethanolamine, n-C18:0) (EC 3.1.1.5), encoded by WP_003838042.1 or HMPREF0168_RS09115.
- 2-Acyl-sn-glycero-3-phosphoethanolamine (n-C18:1) + H2O => sn-Glycero-3-phosphoethanolamine + H+ + octadecenoate (n-C18:1) in the cytosol. Lysophospholipase L2 (2-acylglycerophosphoethanolamine, n-C18:1) (EC 3.1.1.5), encoded by WP_003838042.1 or HMPREF0168_RS09115.
- 2-Acyl-sn-glycero-3-phosphoglycerol (n-C12:0) + H2O => laurate + Glycerophosphoglycerol + H+ in the cytosol. Lysophospholipase L2 (2-acylglycerophosphoglycerol, n-C12:0) (EC 3.1.1.5), encoded by WP_003838042.1 or HMPREF0168_RS09115.
- 2-Acyl-sn-glycero-3-phosphoglycerol (n-C14:0) + H2O => Glycerophosphoglycerol + H+ + tetradecanoate (n-C14:0) in the cytosol. Lysophospholipase L2 (2-acylglycerophosphoglycerol, n-C14:0) (EC 3.1.1.5), encoded by WP_003838042.1 or HMPREF0168_RS09115.
- 2-Acyl-sn-glycero-3-phosphoglycerol (n-C14:1) + H2O => Glycerophosphoglycerol + H+ + tetradecenoate (n-C14:1) in the cytosol. Lysophospholipase L2 (2-acylglycerophosphoglycerol, n-C14:1) (EC 3.1.1.5), encoded by WP_003838042.1 or HMPREF0168_RS09115.
- 2-Acyl-sn-glycero-3-phosphoglycerol (n-C16:0) + H2O => Glycerophosphoglycerol + H+ + Hexadecanoate (n-C16:0) in the cytosol. Lysophospholipase L2 (2-acylglycerophosphoglycerol, n-C16:0) (EC 3.1.1.5), encoded by WP_003838042.1 or HMPREF0168_RS09115.
- 2-Acyl-sn-glycero-3-phosphoglycerol (n-C16:1) + H2O => Glycerophosphoglycerol + H+ + Hexadecenoate (n-C16:1) in the cytosol. Lysophospholipase L2 (2-acylglycerophosphoglycerol, n-C16:1) (EC 3.1.1.5), encoded by WP_003838042.1 or HMPREF0168_RS09115.
- 2-Acyl-sn-glycero-3-phosphoglycerol (n-C18:0) + H2O => Glycerophosphoglycerol + H+ + octadecanoate (n-C18:0) in the cytosol. Lysophospholipase L2 (2-acylglycerophosphoglycerol, n-C18:0) (EC 3.1.1.5), encoded by WP_003838042.1 or HMPREF0168_RS09115.
- 2-Acyl-sn-glycero-3-phosphoglycerol (n-C18:1) + H2O => Glycerophosphoglycerol + H+ + octadecenoate (n-C18:1) in the cytosol. Lysophospholipase L2 (2-acylglycerophosphoglycerol, n-C18:1) (EC 3.1.1.5), encoded by WP_003838042.1 or HMPREF0168_RS09115.
- N-methylethanolaminium phosphate(1-) + CTP + H+ <=> CDP-N-methylethanolamine + Diphosphate in the cytosol. CTP:N-methylethanolamine-phosphate cytidylyltransferase, encoded by HMPREF0168_RS07535 or WP_034255774.1 or WP_034255913.1 or HMPREF0168_RS10445.
- CTP + O-phosphonatoethanaminium(1-) + H+ => CDP-ethanolamine(1-) + Diphosphate in the cytosol. Phosphoethanolamine Cytidyltransferase (EC 2.7.7.14), encoded by HMPREF0168_RS02885.
- 1-alkyl 2-acylglycerol + CDP-ethanolamine(1-) + H+ => 1-alkyl 2-acylglycerol 3-phosphoethanolamine + CMP + H2O in the cytosol. Alkyl Acylglycerol Phosphoethanolamine Transferase, encoded by WP_003841362.1 or HMPREF0168_RS01750.

Subsystem: Glycerophospholipid metabolism